One subsystem of Path2Models BMID000000142246, a genome-scale metabolic model of Bibersteinia trehalosi USDA-ARS-USMARC-192: 14 reactions and 6 genes.
The model assigns no subsystems; reactions are grouped by the KEGG pathway of their KEGG reaction, so a group may be only a fragment of its pathway. Arrows are two-way because the pipeline did not curate directions.

- CoA + 3-oxohexanoyl-CoA <-> acetyl-CoA(4-) + butanoyl-CoA in the intracellular. butanoyl-CoA:acetyl-CoA C-butanoyltransferase (EC 2.3.1.155, 2.3.1.16, 2.3.1.9), encoded by WQG_8670.
- H(+) + NADH(2-) + 3-oxohexanoyl-CoA <-> (S)-3-hydroxyhexanoyl-CoA + NAD(+) in the intracellular. (S)-hydroxyhexanoyl-CoA:NAD+ oxidoreductase (EC 1.1.1.211, 1.1.1.35), encoded by WQG_9520.
- H2O + trans-hex-2-enoyl-CoA <-> (S)-3-hydroxyhexanoyl-CoA in the intracellular. (S)-Hydroxyhexanoyl-CoA hydro-lyase (EC 4.2.1.-, 4.2.1.17, 4.2.1.74), encoded by WQG_9520.
- H(+) + NADH(2-) + 3-oxooctanoyl-CoA <-> (S)-3-hydroxyoctanoyl-CoA + NAD(+) in the intracellular. (S)-hydroxyoctanoyl-CoA:NAD+ oxidoreductase (EC 1.1.1.211, 1.1.1.35), encoded by WQG_9520.
- H2O + trans-oct-2-enoyl-CoA <-> (S)-3-hydroxyoctanoyl-CoA in the intracellular. (S)-Hydroxyoctanoyl-CoA hydro-lyase (EC 4.2.1.17, 4.2.1.74), encoded by WQG_9520.
- H(+) + NADH(2-) + 3-oxodecanoyl-CoA <-> (S)-3-hydroxydecanoyl-CoA + NAD(+) in the intracellular. (S)-hydroxydecanoyl-CoA:NAD+ oxidoreductase (EC 1.1.1.211, 1.1.1.35), encoded by WQG_9520.
- H2O + trans-dec-2-enoyl-CoA <-> (S)-3-hydroxydecanoyl-CoA in the intracellular. (S)-Hydroxydecanoyl-CoA hydro-lyase (EC 4.2.1.17, 4.2.1.74), encoded by WQG_9520.
- H(+) + NADH(2-) + 3-oxolauroyl-CoA <-> (S)-3-hydroxylauroyl-CoA + NAD(+) in the intracellular. (S)-3-hydroxydodecanoyl-CoA:NAD+ oxidoreductase (EC 1.1.1.211, 1.1.1.35), encoded by WQG_9520.
- H2O + trans-dodec-2-enoyl-CoA(4-) <-> (S)-3-hydroxylauroyl-CoA in the intracellular. (S)-3-Hydroxydodecanoyl-CoA hydro-lyase (EC 4.2.1.17, 4.2.1.74), encoded by WQG_9520.
- H(+) + NADH(2-) + 3-oxotetradecanoyl-CoA <-> (S)-3-hydroxytetradecanoyl-CoA + NAD(+) in the intracellular. (S)-3-Hydroxytetradecanoyl-CoA:NAD+ oxidoreductase (EC 1.1.1.211, 1.1.1.35), encoded by WQG_9520.
- H2O + trans-tetradec-2-enoyl-CoA <-> (S)-3-hydroxytetradecanoyl-CoA in the intracellular. (S)-3-Hydroxytetradecanoyl-CoA hydro-lyase (EC 4.2.1.17, 4.2.1.74), encoded by WQG_9520.
- H(+) + NADH(2-) + 3-oxopalmitoyl-CoA(4-) <-> NAD(+) + (S)-3-hydroxypalmitoyl-CoA in the intracellular. (S)-3-Hydroxyhexadecanoyl-CoA:NAD+ oxidoreductase (EC 1.1.1.211, 1.1.1.35), encoded by WQG_9520.
- H2O + (E)-hexadec-2-enoyl-CoA <-> (S)-3-hydroxypalmitoyl-CoA in the intracellular. (S)-3-Hydroxyhexadecanoyl-CoA hydro-lyase (EC 4.2.1.17, 4.2.1.74), encoded by WQG_9520.
- H2O + palmitoyl-CoA <-> H(+) + palmitate + CoA in the intracellular. Palmitoyl-CoA hydrolase (EC 3.1.2.2, 3.1.2.22), encoded by WQG_14260 or WQG_13360 or WQG_14200 or WQG_21210.

Subsystem: Fatty acid elongation